28129.57 (emmamglass/ProbioticsAndWomensHealth): Exchange and demand reactions
Organism: Prevotella denticola
49 reactions.

Boundary reactions, extracellular, both ways: K+; Ca2+; Fe2+; Nicotinamide; L-Valine; L-Methionine; L-Proline; PAN; D-Fructose; L-Phenylalanine; Co2+; Nitrite; Citrulline; Riboflavin; Cl-; Trithionate; L-Alanine; BIOT; Mn2+; Deoxyadenosine; Phosphate; L-Histidine; Folate; Thiamin; L-Tyrosine; Mg; Deoxyuridine; L-Tryptophan; L-Leucine; Pyridoxol; Nitrate; Na+; H2O; H+; D-fructose-6-phosphate; Menaquinol 8; L-Arginine; L-Asparagine; L-Aspartate; L-Cysteine; L-Glutamine; L-Glutamate; Glycine; L-Isoleucine; L-Lysine; L-Serine; L-Threonine; D-Glucose.

Boundary reactions, cytosol, leaves the system: Biomass.